One subsystem of AGORA2 Escherichia coli P0302308 1, a genome-scale metabolic model of Escherichia coli P0302308 1, version 2.01: 11 reactions and 18 genes.

reaction | equation | compartment | EC | gene rule | PMID
glutamate racemase | D-Glutamate ⇌ L-glutamate | cytosol | 5.1.1.3 | 1116153.3.4924.peg | -
4-aminobutyrate transaminase | 4-Aminobutanoate + 2-Oxoglutarate ⇌ L-glutamate + Succinic semialdehyde | cytosol | 2.6.1.19 | ECP03023081_RS17910 or ECP03023081_RS10965 | -
L-Alanine Transaminase | 2-Oxoglutarate + L-alanine ⇌ L-glutamate + Pyruvate | cytosol | 2.6.1.2 | 1116153.3.3161.peg | -
Glutamine Synthetase | ATP + L-glutamate + Ammonium → ADP + L-glutamine + H+ + phosphate | cytosol | 6.3.1.2 | 1116153.3.4817_18.peg | -
glutaminase | L-glutamine + H2O → L-glutamate + Ammonium | cytosol | 1.4.1.13, 1.4.7.1, 3.5.1.2, 3.5.1.38, 4.3.3.6, 6.3.4.2, 6.3.5.2, 6.3.5.4, 6.3.5.5 | 1116153.3.1075.peg or 1116153.3.2401.peg | -
Glutamate Decarboxylase | L-glutamate + H+ → 4-Aminobutanoate + CO2 | cytosol | 4.1.1.15 | ECP03023081_RS11820 or ECP03023081_RS23260 | -
glutamate dehydrogenase (NADP) | L-glutamate + H2O + NADP+ ⇌ 2-Oxoglutarate + H+ + NADPH + Ammonium | cytosol | 1.4.1.4 | 1116153.3.2621_8.peg | -
L-Glutamate:NADP+ oxidoreductase (transaminating) | 2 L-glutamate + NADP+ ⇌ 2-Oxoglutarate + L-glutamine + H+ + NADPH | cytosol | 1.4.1.13 | (ECP03023081_RS20980 or ECP03023081_RS17735) and ECP03023081_RS20975 | -
glutamate synthase (NADH2) | 2-Oxoglutarate + L-glutamine + H+ + NADH → 2 L-glutamate + NAD+ | cytosol | 1.4.1.13 | 1116153.3.3364_2.peg or 1116153.3.3806_2.peg or 1116153.3.4180_1.peg or 1116153.3.4181_2.peg | -
1-pyrroline-5-carboxylate dehydrogenase | 1-Pyrroline-5-carboxylate + 2 H2O + NAD+ → L-glutamate + H+ + NADH | cytosol | 1.5.1.12 | ECP03023081_RS09540 | -
1-pyrroline-5-carboxylate dehydrogenase | L-Glutamate 5-semialdehyde + H2O + NAD+ → L-glutamate + 2 H+ + NADH | cytosol | 1.5.1.12 | ECP03023081_RS09540 | -

Subsystem: Glutamate metabolism